Porphyrin and chlorophyll metabolism in Lactobacillus sp. UMNPBX7
Subsystem of Lactobacillus sp. UMNPBX7 (Tjmoutinho/Lactobacillus), a genome-scale metabolic model of Lactobacillus sp. UMNPBX7. It holds 14 reactions and 2 genes.
The model file names no subsystems; reactions are grouped by the subsystem or pathway that their identifiers have in BiGG, VMH, KEGG or MetaCyc, so a group may be only a fragment of its pathway.

1. L-Glutamate:tRNA(Glu) ligase (AMP-forming), EC 6.1.1.17, 6.1.1.24
   ATP + L-Glutamate + tRNA-Glu => PPi + AMP + H+ + L-Glutamyl-tRNA-Glu  (cytosol)
   Genes: 2042040_._3_._peg_._484

2. protoheme ferro-lyase (protoporphyrin-forming), EC 4.99.1.1
   Protoporphyrin + Fe2+ <=> Heme + 2 H+  (cytosol)
   Genes: 2042040_._3_._peg_._403

3. ATP:cobinamide Cobeta-adenosyltransferase, EC 2.5.1.17
   ATP + H+ + Cobinamide => Triphosphate + Adenosyl cobinamide  (cytosol)

4. rxn04413, EC 2.7.1.156
   GTP + Adenosyl cobinamide => GDP + H+ + Adenosyl cobinamide phosphate  (cytosol)

5. Adenosyl cobinamide phosphate guanyltransferase, EC 2.7.7.62
   GTP + Adenosyl cobinamide phosphate => PPi + H+ + Adenosylcobinamide-GDP  (cytosol)

6. Adenosylcobalamin 5'-phosphate synthase, EC 2.7.8.26
   alpha-Ribazole + Adenosylcobinamide-GDP => H+ + GMP + Calomide  (cytosol)

7. Nicotinate-nucleotide:dimethylbenzimidazole phospho-D-ribosyltransferase, EC 2.4.2.21
   Nicotinate ribonucleotide + Dimethylbenzimidazole => H+ + Niacin + alpha-Ribazole 5'-phosphate  (cytosol)

8. alpha-ribazole 5-phosphate phosphatase, EC 3.1.3.73
   H2O + alpha-Ribazole 5'-phosphate => Phosphate + alpha-Ribazole  (cytosol)

9. Protoporphyrinogen-IX:oxygen oxidoreductase, EC 1.3.3.4
   6 H2O + 2 Protoporphyrin => 3 O2 + 2 ProtoporphyrinogenIX  (cytosol)

10. Coproporphyrinogen:oxygen oxidoreductase(decarboxylating), EC 1.3.3.3
   2 H2O + 2 CO2 + ProtoporphyrinogenIX => O2 + 2 H+ + CoproporphyrinogenIII  (cytosol)

11. Uroporphyrinogen-III carboxy-lyase, EC 4.1.1.37
   4 CO2 + CoproporphyrinogenIII => 4 H+ + UroporphyrinogenIII  (cytosol)

12. S-Adenosyl-L-methionine:uroporphyrin-III C-methyltransferase, EC 2.1.1.107
   2 S-Adenosyl-L-methionine + UroporphyrinogenIII => 2 S-Adenosyl-homocysteine + H+ + Precorrin 2  (cytosol)

13. S-Adenosyl-L-methionine:uroporphyrin-III C-methyltransferase, EC 1.3.1.76
   NAD + Precorrin 2 => NADH + 2 H+ + Sirohydrochlorin  (cytosol)

14. S-Adenosyl-L-methionine:uroporphyrin-III C-methyltransferase, EC 4.99.1.4
   Sirohydrochlorin + Fe2+ => 2 H+ + Siroheme  (cytosol)